One subsystem of AGORA2 Campylobacter jejuni subsp jejuni 110 21, a genome-scale metabolic model of Campylobacter jejuni subsp jejuni 110 21, version 2.01: 3 reactions and 8 genes.

1. Superoxide Dismutase, EC 1.15.1.1
   2 H+ + 2 superoxide -> Hydrogen peroxide + O2  (cytosol)
   Genes: CJE3_RS01550 or WP_002858676.1

2. hydrogen peroxide reductase (thioredoxin), EC 1.11.1.7
   Hydrogen peroxide + Reduced thioredoxin -> 2 H2O + Oxidized thioredoxin  (cytosol)
   Genes: CJE3_RS04790 or WP_002852711.1 or WP_002858112.1 or WP_002851267.1

3. Hydrogen-Peroxide:Hydrogen-Peroxide Oxidoreductase Ec:1.11.1.6
   2 Hydrogen peroxide -> 2 H2O + O2  (cytosol)
   Genes: (WP_002856117.1 or CJE3_RS07605) or (CJE3_RS07605 or WP_002856117.1)

Genes: CJE3_RS01550, WP_002858676.1, CJE3_RS04790, WP_002852711.1, WP_002858112.1, WP_002851267.1, WP_002856117.1, CJE3_RS07605

Subsystem: ROS detoxification